Path2Models BMID000000142421: Nitrogen metabolism
Organism: Enterobacter aerogenes EA1509E
20 reactions and 29 genes.
The model assigns no subsystems; reactions are grouped by the KEGG pathway of their KEGG reaction, so a group may be only a fragment of its pathway. Arrows are two-way because the pipeline did not curate directions.

1. L-Glutamate:ammonia ligase (ADP-forming) (MNXR32767_i), EC 6.3.1.2
   H(+) + L-glutamine zwitterion + ADP + phosphate <-> NH4(+) + ATP + L-glutamate  (intracellular)
   Genes: ST548_p4524 or ST548_p6894

2. L-Glutamate:NADP+ oxidoreductase (transaminating) (MNXR31609_i), EC 1.4.1.13
   H(+) + 2-oxoglutarate + L-glutamine zwitterion + NADPH <-> NADP(+) + 2 L-glutamate  (intracellular)
   Genes: ST548_p3966 or ST548_p3967 or ST548_p7260 or ST548_p7454 or ST548_p5882

3. L-glutamate:NAD+ oxidoreductase (transaminating) (MNXR31608_i), EC 1.4.1.14
   H(+) + NADH(2-) + 2-oxoglutarate + L-glutamine zwitterion <-> NAD(+) + 2 L-glutamate  (intracellular)
   Genes: ST548_p3966 or ST548_p3967 or ST548_p7260 or ST548_p7454 or ST548_p5882

4. L-glutamate:NAD+ oxidoreductase (deaminating) (MNXR32818_i), EC 1.4.1.2, 1.4.1.3, 1.4.1.4
   H2O + NAD(+) + L-glutamate <-> H(+) + NADH(2-) + NH4(+) + 2-oxoglutarate  (intracellular)
   Genes: ST548_p7260 or ST548_p7454 or ST548_p3966 or ST548_p3967

5. L-Glutamate:NADP+ oxidoreductase (deaminating) (MNXR33333_i), EC 1.4.1.13, 1.4.1.2, 1.4.1.3, 1.4.1.4
   H2O + NADP(+) + L-glutamate <-> H(+) + NH4(+) + 2-oxoglutarate + NADPH  (intracellular)
   Genes: ST548_p7260 or ST548_p7454 or ST548_p3966 or ST548_p3967

6. NIRBD-RXN.c (MNXR55793_i), EC 1.6.6.-, 1.7.1.4
   5 H(+) + 3 NADH(2-) + nitrite <-> NH4(+) + 2 H2O + 3 NAD(+)  (intracellular)
   Genes: ST548_p4086 or ST548_p4087 or ST548_p6509

7. nitrite:NAD+ oxidoreductase (MNXR10236_i), EC 1.17.3.2, 1.7.1.1, 1.7.1.2
   H(+) + NADH(2-) + nitrate <-> nitrite + H2O + NAD(+)  (intracellular)
   Genes: ST548_p6510 or ST548_p6516 or ST548_p6517 or ST548_p6518 or ST548_p6519 or ST548_p7165 or ST548_p7166 or ST548_p7167 or ST548_p7168

8. nitrite:acceptor oxidoreductase (MNXR56726_i), EC 1.7.99.4
   nitrite + H2O + an oxidized electron acceptor <-> nitrate + AH2  (intracellular)
   Genes: ST548_p6510 or ST548_p6516 or ST548_p6517 or ST548_p6518 or ST548_p6519 or ST548_p7165 or ST548_p7166 or ST548_p7167 or ST548_p7168

9. nitrite:ferredoxin oxidoreductase (MNXR7602_i), EC 1.7.7.2
   nitrite + 2 oxidized ferredoxin + H2O <-> 2 reduced ferredoxin + nitrate  (intracellular)
   Genes: ST548_p6510 or ST548_p6516 or ST548_p6517 or ST548_p6518 or ST548_p6519 or ST548_p7165 or ST548_p7166 or ST548_p7167 or ST548_p7168

10. reduced ferredoxin:dinitrogen oxidoreductase (ATP-hydrolysing) (MNXR56267_i), EC 1.18.6.1
   8 H(+) + 8 reduced ferredoxin + 16 H2O + 16 ATP + dinitrogen <-> 2 NH4(+) + 8 oxidized ferredoxin + 16 ADP + 16 phosphate + H2  (intracellular)
   Genes: ST548_p5896

11. Ammonia:ferredoxin oxidoreductase (MNXR56716_i), EC 1.7.7.1
   7 H(+) + nitrite + 6 reduced ferredoxin <-> NH4(+) + 6 oxidized ferredoxin + 2 H2O  (intracellular)
   Genes: ST548_p4086 or ST548_p4087 or ST548_p6509

12. Nitrite reductase (NAD(P)H) (MNXR55794_i), EC 1.7.1.4
   5 H(+) + nitrite + 3 NADPH <-> NH4(+) + 2 H2O + 3 NADP(+)  (intracellular)
   Genes: ST548_p4086 or ST548_p4087 or ST548_p6509

13. nitrite:NADP+ oxidoreductase (MNXR6576_i), EC 1.7.1.1, 1.7.1.2, 1.7.1.3
   H(+) + nitrate + NADPH <-> nitrite + H2O + NADP(+)  (intracellular)
   Genes: ST548_p6510 or ST548_p6516 or ST548_p6517 or ST548_p6518 or ST548_p6519 or ST548_p7165 or ST548_p7166 or ST548_p7167 or ST548_p7168

14. ethylnitronate:oxygen 2-oxidoreductase (nitrite-forming) (MNXR59104_i), EC 1.13.12.16
   H(+) + nitrite + H2O + flavin mononucleotide + acetaldehyde <-> FMNH2 + nitroethane + dioxygen  (intracellular)
   Genes: ST548_p6916

15. ammonia:ferricytochrome-c oxidoreductase (MNXR16264_i), EC 1.7.2.2
   6 H(+) + nitrite + 6 ferrocytochrome c <-> NH4(+) + 2 H2O + 6 ferricytochrome c  (intracellular)
   Genes: ST548_p4086 or ST548_p4087 or ST548_p6509

16. Reduced flavodoxin:dinitrogen oxidoreductase (ATP-hydrolysing) (MNXR59798_i), EC 1.19.6.1
   H2O + ATP + 6 a reduced flavodoxin + dinitrogen <-> 2 NH4(+) + 6 an oxidized flavodoxin + ADP + phosphate  (intracellular)
   Genes: ST548_p5896

17. Carbon-dioxide:ammonia ligase (ADP-forming,carbamate-phosphorylating) (MNXR6370_i), EC 6.3.4.16
   3 H(+) + carbamoyl phosphate(2-) + 2 ADP + phosphate <-> CO(2) + NH4(+) + H2O + 2 ATP  (intracellular)
   Genes: ST548_p3667 or ST548_p5733 or ST548_p6702

18. carbonate hydro-lyase (carbon-dioxide-forming) (MNXR2856_i), EC 1.6.5.4, 4.2.1.1
   H(+) + bicarbonate <-> CO(2) + H2O  (intracellular)
   Genes: ST548_p4998 or ST548_p5367 or ST548_p6244 or ST548_p6709

19. Cyanate C-N-lyase (MNXR8787_i), EC 4.2.1.104
   H(+) + CO(2) + carbamate <-> H(+) + isocyanic acid + bicarbonate  (intracellular)
   Genes: ST548_p6245

20. ATP:carbamate phosphotransferase (MNXR5992_i), EC 2.7.2.2, 6.3.4.16
   ATP + carbamate <-> carbamoyl phosphate(2-) + ADP  (intracellular)
   Genes: ST548_p3667 or ST548_p5733 or ST548_p6702